Metabolic pathways - Aquihabitans sp. G128 (part 6 of 7)
KEGG pathway aqz01100
Organism: Aquihabitans sp. G128 (Prokaryotes > Bacteria > Actinomycetota > Aquihabitans)
Genes are placed on KEGG's reference pathway by orthology. The organism may not use every step.

## Further reactions
  dADP <=> dAMP. ATP + dAMP <=> ADP + dADP (R01547, EC 2.7.4.3). Catalysed by adenylate kinase: KSP35_18615.
  dAMP <=> Deoxyadenosine. dAMP + H2O <=> Deoxyadenosine + Orthophosphate (R02088, EC 3.1.3.5). Catalysed by 5'-nucleotidase: KSP35_16300, KSP35_16310; 5'/3'-nucleotidase: KSP35_04860, KSP35_20855.
  Deoxyadenosine <=> Deoxyinosine. Deoxyadenosine + H2O <=> Deoxyinosine + Ammonia (R02556, EC 3.5.4.4). Catalysed by adenosine deaminase: KSP35_10890, add.
  Deoxyadenosine <=> Adenine. Deoxyadenosine + Orthophosphate <=> Adenine + 2-Deoxy-D-ribose 1-phosphate (R02557, EC 2.4.2.1). Catalysed by purine-nucleoside phosphorylase: KSP35_10920.
  Methanesulfonic acid <=> Sulfite. Methanesulfonic acid + Reduced FMN + Oxygen <=> FMN + Sulfite + H2O + Formaldehyde (R10206, EC 1.14.14.34, 1.14.14.5). Catalysed by FMN reductase: KSP35_13340; alkanesulfonate monooxygenase: KSP35_13345, KSP35_18690.
  Cob(I)yrinate a,c diamide <=> Adenosyl cobyrinate a,c diamide. Cob(I)yrinate a,c diamide + ATP <=> Adenosyl cobyrinate a,c diamide + Triphosphate (R05220, EC 2.5.1.17). Catalysed by cob(I)alamin adenosyltransferase: KSP35_00410; cob(I)alamin adenosyltransferase: cobO.
  1-(5'-Phosphoribosyl)-5-amino-4-imidazolecarboxamide <=> 5-Amino-4-imidazolecarboxyamide. 1-(5'-Phosphoribosyl)-5-amino-4-imidazolecarboxamide + Diphosphate <=> 5-Amino-4-imidazolecarboxyamide + 5-Phospho-alpha-D-ribose 1-diphosphate (R04378, EC 2.4.2.7). Catalysed by adenine phosphoribosyltransferase: KSP35_03165.
  Hypoxanthine <=> Adenine. Adenine + H2O <=> Hypoxanthine + Ammonia (R01244, EC 3.5.4.2). Catalysed by adenine deaminase: add (KSP35_01965), add (KSP35_17950).
  Hypoxanthine <=> Deoxyinosine. Deoxyinosine + Orthophosphate <=> Hypoxanthine + 2-Deoxy-D-ribose 1-phosphate (R02748, EC 2.4.2.1). Catalysed by purine-nucleoside phosphorylase: KSP35_10920.
  IMP <=> Hypoxanthine. IMP + Diphosphate <=> Hypoxanthine + 5-Phospho-alpha-D-ribose 1-diphosphate (R01132, EC 2.4.2.8). Catalysed by hypoxanthine phosphoribosyltransferase: KSP35_03970, hpt.
  Dimethylallyl diphosphate <=> tRNA containing 6-isopentenyladenosine. Dimethylallyl diphosphate + tRNA adenine <=> Diphosphate + tRNA containing 6-isopentenyladenosine (R01122, EC 2.5.1.75). Catalysed by tRNA dimethylallyltransferase: miaA (KSP35_06800).
  3-Methyl-2-oxobutanoic acid <=> L-Valine. L-Valine + Pyruvate <=> 3-Methyl-2-oxobutanoic acid + L-Alanine (R01215, EC 2.6.1.66). Catalysed by alanine-synthesizing transaminase: KSP35_20835.
  3-Methyl-2-oxobutanoic acid <=> [Dihydrolipoyllysine-residue (2-methylpropanoyl)transferase] S-(2-methylpropanoyl)dihydrolipoyllysine. 3-Methyl-2-oxobutanoic acid + Enzyme N6-(lipoyl)lysine <=> [Dihydrolipoyllysine-residue (2-methylpropanoyl)transferase] S-(2-methylpropanoyl)dihydrolipoyllysine + CO2 (R01701, EC 1.2.4.4). Catalysed by 2-oxoisovalerate dehydrogenase E1 component: KSP35_14390.
  2-Oxobutanoate <=> 2-(alpha-Hydroxypropyl)thiamine diphosphate. 2-Oxobutanoate + Thiamin diphosphate <=> 2-(alpha-Hydroxypropyl)thiamine diphosphate + CO2 (R10996, EC 1.2.4.4). Catalysed by 2-oxoisovalerate dehydrogenase E1 component: KSP35_14390.
  2-(alpha-Hydroxypropyl)thiamine diphosphate <=> Enzyme N6-(S-propyldihydrolipoyl)lysine. 2-(alpha-Hydroxypropyl)thiamine diphosphate + Enzyme N6-(lipoyl)lysine <=> Enzyme N6-(S-propyldihydrolipoyl)lysine + Thiamin diphosphate (R10997, EC 1.2.4.4). Catalysed by 2-oxoisovalerate dehydrogenase E1 component: KSP35_14390.
  (S)-3-Methyl-2-oxopentanoic acid <=> [Dihydrolipoyllysine-residue (2-methylpropanoyl)transferase] S-(2-methylbutanoyl)dihydrolipoyllysine. (S)-3-Methyl-2-oxopentanoic acid + Enzyme N6-(lipoyl)lysine <=> [Dihydrolipoyllysine-residue (2-methylpropanoyl)transferase] S-(2-methylbutanoyl)dihydrolipoyllysine + CO2 (R04225, EC 1.2.4.4). Catalysed by 2-oxoisovalerate dehydrogenase E1 component: KSP35_14390.
  alpha-D-Glucose <=> beta-D-Glucose (R01602, EC 5.1.3.3). Catalysed by aldose 1-epimerase: KSP35_23130.
  beta-D-Glucose <=> beta-D-Glucose 6-phosphate. ATP + beta-D-Glucose <=> ADP + beta-D-Glucose 6-phosphate (R01600, EC 2.7.1.2). Catalysed by glucokinase: KSP35_05615, KSP35_05730, KSP35_07070.
  CTP <=> CMP. CTP + H2O <=> CMP + Diphosphate (R00515, EC 3.6.1.-). Catalysed by nucleoside triphosphate pyrophosphatase: KSP35_16440.
  CMP <=> Cytidine. CMP + H2O <=> Cytidine + Orthophosphate (R00511, EC 3.1.3.5). Catalysed by 5'-nucleotidase: KSP35_16300, KSP35_16310; 5'/3'-nucleotidase: KSP35_04860, KSP35_20855.
  Cytidine <=> Uridine. Cytidine + H2O <=> Uridine + Ammonia (R01878, EC 3.5.4.5). Catalysed by cytidine deaminase: KSP35_10870.
  Uracil <=> Cytosine. Cytosine + H2O <=> Uracil + Ammonia (R00974, EC 3.5.4.1). Catalysed by cytosine/creatinine deaminase: KSP35_03185.
  Uracil <=> Pseudouridine 5'-phosphate. Uracil + D-Ribose 5-phosphate <=> Pseudouridine 5'-phosphate + H2O (R01055, EC 4.2.1.70). Catalysed by pseudouridylate synthase: KSP35_17560.
  Cytidine <=> Cytosine. Cytidine + Orthophosphate <=> Cytosine + alpha-D-Ribose 1-phosphate (R02296, EC 2.4.2.2). Catalysed by purine/pyrimidine-nucleoside phosphorylase: KSP35_21760.
  CDP <=> CMP. ATP + CMP <=> ADP + CDP (R00512, EC 2.7.4.25). Catalysed by CMP/dCMP kinase: KSP35_03375, cmk (KSP35_04135).
  dCTP <=> dUTP. dCTP + H2O <=> dUTP + Ammonia (R02325, EC 3.5.4.13). Catalysed by dCTP deaminase: dcd (KSP35_16260).
  dUDP <=> dUMP. ATP + dUMP <=> ADP + dUDP (R02098, EC 2.7.4.9). Catalysed by dTMP kinase: tmk.
  L-Serine <=> L-Cysteine. L-Serine + Hydrogen sulfide <=> L-Cysteine + H2O (R00891, EC 4.2.1.22). Catalysed by cystathionine beta-synthase: KSP35_11125.
  L-Serine <=> 5,10-Methylenetetrahydromethanopterin. L-Serine + 5,6,7,8-Tetrahydromethanopterin <=> 5,10-Methylenetetrahydromethanopterin + Glycine + H2O (R09099, EC 2.1.2.1). Catalysed by glycine hydroxymethyltransferase: KSP35_10505.
  Chitin <=> N-Acetyl-D-glucosamine. Chitin + H2O <=> N-Acetyl-D-glucosamine + Chitin (R01206, EC 3.2.1.14). Catalysed by chitinase: KSP35_02680.
  Chitin <=> Chitobiose. Chitin + H2O <=> Chitobiose + Chitin (R02334, EC 3.2.1.14). Catalysed by chitinase: KSP35_02680.
  Chitobiose <=> N-Acetyl-D-glucosamine. Chitobiose + H2O <=> 2 N-Acetyl-D-glucosamine (R00022, EC 3.2.1.52). Catalysed by hexosaminidase: KSP35_06805.
  Uroporphyrinogen I <=> Coproporphyrinogen I. Uroporphyrinogen I <=> Coproporphyrinogen I + 4 CO2 (R04972, EC 4.1.1.37). Catalysed by uroporphyrinogen decarboxylase: hemE.
  Protoporphyrin <=> Magnesium protoporphyrin. ATP + Protoporphyrin + Magnesium cation + H2O <=> ADP + Orthophosphate + Magnesium protoporphyrin + 2 H+ (R03877, EC 6.6.1.1). Catalysed by magnesium chelatase subunit D: KSP35_12275; magnesium chelatase subunit I: KSP35_19165.
  Heme <=> Heme O. Heme + H2O + trans,trans-Farnesyl diphosphate <=> Heme O + Diphosphate (R07411, EC 2.5.1.141). Catalysed by heme o synthase: KSP35_13920.
  Heme O <=> Heme A. Heme O + H2O + 2 Acceptor <=> Heme A + 2 Reduced acceptor (R07412, EC 1.17.99.9). Catalysed by heme a synthase: KSP35_13925.
  alpha-D-Ribose 1-phosphate <=> D-Ribose 5-phosphate (R01057, EC 5.4.2.2). Catalysed by phosphomannomutase / phosphoglucomutase: KSP35_03995.
  UMP <=> UTP. UTP + H2O <=> UMP + Diphosphate (R00662, EC 3.6.1.-). Catalysed by nucleoside triphosphate pyrophosphatase: KSP35_16440.
  UMP <=> Uridine. UMP + H2O <=> Uridine + Orthophosphate (R00963, EC 3.1.3.5). Catalysed by 5'-nucleotidase: KSP35_16300, KSP35_16310; 5'/3'-nucleotidase: KSP35_04860, KSP35_20855.
  UMP <=> Uracil. UMP + Diphosphate <=> Uracil + 5-Phospho-alpha-D-ribose 1-diphosphate (R00966, EC 2.4.2.9). Catalysed by uracil phosphoribosyltransferase: upp (KSP35_10905); pyrimidine operon attenuation protein / uracil phosphoribosyltransferase: pyrR (KSP35_03325).
  Thiamin diphosphate <=> Thiamin monophosphate. Thiamin diphosphate + H2O <=> Thiamin monophosphate + Orthophosphate (R00615, EC 3.6.1.-). Catalysed by ribosome biogenesis GTPase / thiamine phosphate phosphatase: rsgA.
  Thiamin diphosphate <=> Thiamin triphosphate. Thiamin diphosphate + ADP <=> Thiamin triphosphate + AMP (R11319, EC 2.7.4.3). Catalysed by adenylate kinase: KSP35_18615.
  1-Phosphatidyl-D-myo-inositol <=> Inositol 1-phosphate. 1-Phosphatidyl-D-myo-inositol + H2O <=> Inositol 1-phosphate + 1,2-Diacyl-sn-glycerol (R03332, EC 3.1.4.3). Catalysed by phospholipase C: KSP35_04125.
  Inositol 1-phosphate <=> myo-Inositol. Inositol 1-phosphate + H2O <=> myo-Inositol + Orthophosphate (R01185, EC 3.1.3.25). Catalysed by myo-inositol-1(or 4)-monophosphatase: KSP35_05660, KSP35_06085.
  1-Phosphatidyl-D-myo-inositol <=> Phosphatidyl-myo-inositol monomannoside. GDP-D-mannose + 1-Phosphatidyl-D-myo-inositol <=> GDP + Phosphatidyl-myo-inositol monomannoside (R12038, EC 2.4.1.345). Catalysed by phosphatidyl-myo-inositol alpha-mannosyltransferase: KSP35_03025.
  Triacylated phosphatidyl-myo-inositol monomannoside <=> Triacylated phosphatidyl-myo-inositol dimannoside. GDP-D-mannose + Triacylated phosphatidyl-myo-inositol monomannoside <=> GDP + Triacylated phosphatidyl-myo-inositol dimannoside (R12041, EC 2.4.1.346). Catalysed by phosphatidyl-myo-inositol dimannoside synthase: KSP35_05760.
  Phosphatidyl-myo-inositol monomannoside <=> Phosphatidyl-myo-inositol dimannoside. GDP-D-mannose + Phosphatidyl-myo-inositol monomannoside <=> GDP + Phosphatidyl-myo-inositol dimannoside (R12040, EC 2.4.1.346). Catalysed by phosphatidyl-myo-inositol dimannoside synthase: KSP35_05760.
  Menaquinone <=> Menaquinol. Menaquinone + H+ + NADH <=> Menaquinol + NAD+ (R02964, EC 1.6.5.2). Catalysed by NAD(P)H dehydrogenase (quinone): KSP35_22855.
  2-Polyprenyl-6-methoxy-1,4-benzoquinone <=> 2-Polyprenyl-3-methyl-6-methoxy-1,4-benzoquinone. 2-Polyprenyl-6-methoxy-1,4-benzoquinone + S-Adenosyl-L-methionine <=> 2-Polyprenyl-3-methyl-6-methoxy-1,4-benzoquinone + S-Adenosyl-L-homocysteine (R08774). Catalysed by demethylmenaquinone methyltransferase / 2-methoxy-6-polyprenyl-1,4-benzoquinol methylase: KSP35_02200.
  Links Ubiquinol and Ubiquinone. 2 Ubiquinol + Oxygen + 4 H+ <=> 2 Ubiquinone + 2 H2O + 4 H+ (R11325, EC 7.1.1.7). Catalysed by cytochrome bd ubiquinol oxidase subunit I: KSP35_20120; cytochrome bd ubiquinol oxidase subunit II: KSP35_20115.
  meso-2,6-Diaminoheptanedioate <=> UDP-N-acetylmuramoyl-L-alanyl-gamma-D-glutamyl-meso-2,6-diaminopimelate. ATP + UDP-N-acetylmuramoyl-L-alanyl-D-glutamate + meso-2,6-Diaminoheptanedioate <=> ADP + Orthophosphate + UDP-N-acetylmuramoyl-L-alanyl-gamma-D-glutamyl-meso-2,6-diaminopimelate (R02788, EC 6.3.2.13). Catalysed by UDP-N-acetylmuramoyl-L-alanyl-D-glutamate--2,6-diaminopimelate ligase: KSP35_05565.
  UDP-N-acetylmuramoyl-L-alanyl-gamma-D-glutamyl-meso-2,6-diaminopimelate <=> UDP-N-acetylmuramoyl-L-alanyl-D-glutamyl-6-carboxy-L-lysyl-D-alanyl-D-alanine. ATP + UDP-N-acetylmuramoyl-L-alanyl-gamma-D-glutamyl-meso-2,6-diaminopimelate + D-Alanyl-D-alanine <=> ADP + Orthophosphate + UDP-N-acetylmuramoyl-L-alanyl-D-glutamyl-6-carboxy-L-lysyl-D-alanyl-D-alanine (R04617, EC 6.3.2.10). Catalysed by UDP-N-acetylmuramoyl-tripeptide--D-alanyl-D-alanine ligase: KSP35_02590.
  UDP-N-acetylmuramoyl-L-alanyl-D-glutamyl-6-carboxy-L-lysyl-D-alanyl-D-alanine <=> Undecaprenyl-diphospho-N-acetylmuramoyl-L-alanyl-D-glutamyl-meso-2,6-diaminopimeloyl-D-alanyl-D-alanine. UDP-N-acetylmuramoyl-L-alanyl-D-glutamyl-6-carboxy-L-lysyl-D-alanyl-D-alanine + di-trans,poly-cis-Undecaprenyl phosphate <=> UMP + Undecaprenyl-diphospho-N-acetylmuramoyl-L-alanyl-D-glutamyl-meso-2,6-diaminopimeloyl-D-alanyl-D-alanine (R05630, EC 2.7.8.13). Catalysed by phospho-N-acetylmuramoyl-pentapeptide-transferase: mraY (KSP35_05560).
  Undecaprenyl-diphospho-N-acetylmuramoyl-L-alanyl-D-glutamyl-meso-2,6-diaminopimeloyl-D-alanyl-D-alanine <=> Undecaprenyl-diphospho-N-acetylmuramoyl-(N-acetylglucosamine)-L-alanyl-D-glutamyl-meso-2,6-diaminopimeloyl-D-alanyl-D-alanine. Undecaprenyl-diphospho-N-acetylmuramoyl-L-alanyl-D-glutamyl-meso-2,6-diaminopimeloyl-D-alanyl-D-alanine + UDP-N-acetyl-alpha-D-glucosamine <=> Undecaprenyl-diphospho-N-acetylmuramoyl-(N-acetylglucosamine)-L-alanyl-D-glutamyl-meso-2,6-diaminopimeloyl-D-alanyl-D-alanine + UDP (R05032, EC 2.4.1.227). Catalysed by UDP-N-acetylglucosamine--N-acetylmuramyl-(pentapeptide) pyrophosphoryl-undecaprenol N-acetylglucosamine transferase: KSP35_05550.
  Sucrose <=> D-Glucose + D-Fructose. Sucrose + H2O <=> D-Fructose + D-Glucose (R00801, EC 3.2.1.20). Catalysed by alpha-glucosidase: KSP35_04440.
  UDP-glucose <=> alpha,alpha'-Trehalose 6-phosphate. UDP-glucose + alpha-D-Glucose 6-phosphate <=> UDP + alpha,alpha'-Trehalose 6-phosphate (R02737, EC 2.4.1.15). Catalysed by trehalose 6-phosphate synthase: KSP35_12160.
  alpha,alpha'-Trehalose 6-phosphate <=> alpha,alpha-Trehalose. alpha,alpha'-Trehalose 6-phosphate + H2O <=> alpha,alpha-Trehalose + Orthophosphate (R02778, EC 3.1.3.12). Catalysed by trehalose 6-phosphate phosphatase: otsB (KSP35_12165).
  Cellobiose <=> D-Glucose. Cellobiose + H2O <=> 2 D-Glucose (R00306, EC 3.2.1.21). Catalysed by beta-glucosidase: KSP35_02005, KSP35_16640, KSP35_16905, KSP35_21430; beta-glucosidase: KSP35_11495, KSP35_15435.
  Cellodextrin <=> Cellobiose. Cellodextrin + (n-2) H2O <=> (n-2) D-Glucose + Cellobiose (R02887, EC 3.2.1.21). Catalysed by beta-glucosidase: KSP35_02005, KSP35_16640, KSP35_16905, KSP35_21430; beta-glucosidase: KSP35_11495, KSP35_15435.
  beta-D-Glucoside <=> D-Glucose. beta-D-Glucoside + H2O <=> D-Glucose + ROH (R03527, EC 3.2.1.21). Catalysed by beta-glucosidase: KSP35_02005, KSP35_16640, KSP35_16905, KSP35_21430; beta-glucosidase: KSP35_11495, KSP35_15435.
  D-Glucuronolactone <=> D-Glucarate. D-Glucuronolactone + NAD+ + 2 H2O <=> D-Glucarate + NADH + H+ (R02957, EC 1.2.1.3). Catalysed by aldehyde dehydrogenase (NAD+): KSP35_03555, KSP35_04395, KSP35_16605, KSP35_18955.
  O-Succinyl-L-homoserine <=> L-Homocysteine. O-Succinyl-L-homoserine + Hydrogen sulfide <=> L-Homocysteine + Succinate (R01288, EC 2.5.1.-). Catalysed by O-succinylhomoserine sulfhydrylase: KSP35_01705.
  Adenosyl cobyrinate hexaamide <=> Adenosyl cobinamide. Adenosyl cobyrinate hexaamide + (R)-1-Aminopropan-2-ol <=> Adenosyl cobinamide + H2O (R05226, EC 3.5.1.90). Catalysed by adenosylcobinamide hydrolase: KSP35_12315.
  Indole-3-acetaldehyde <=> Indole-3-acetate. Indole-3-acetaldehyde + NAD+ + H2O <=> Indole-3-acetate + NADH + H+ (R02678, EC 1.2.1.3). Catalysed by aldehyde dehydrogenase (NAD+): KSP35_03555, KSP35_04395, KSP35_16605, KSP35_18955.
  (Indol-3-yl)acetamide <=> Indole-3-acetate. (Indol-3-yl)acetamide + H2O <=> Indole-3-acetate + Ammonia (R03096, EC 3.5.1.4). Catalysed by amidase: KSP35_09705, KSP35_12145, KSP35_20530, KSP35_20800, KSP35_22540.
  3-Hydroxyanthranilate <=> Cinnavalininate. 2 3-Hydroxyanthranilate + 4 Oxygen <=> Cinnavalininate + 2 Superoxide + 2 Hydrogen peroxide + 2 H+ (R02670, EC 1.11.1.21, 1.11.1.6). Catalysed by catalase: KSP35_17850, KSP35_21575; catalase-peroxidase: katG.
  Nicotinate D-ribonucleotide <=> Nicotinate. Nicotinate D-ribonucleotide + Diphosphate + ADP + Orthophosphate <=> Nicotinate + 5-Phospho-alpha-D-ribose 1-diphosphate + ATP + H2O + H+ (R01724, EC 6.3.4.21). Catalysed by nicotinate phosphoribosyltransferase: KSP35_16025.
  Nicotinate D-ribonucleotide <=> Nicotinate D-ribonucleoside. Nicotinate D-ribonucleotide + H2O <=> Nicotinate D-ribonucleoside + Orthophosphate (R03346, EC 3.1.3.5). Catalysed by 5'-nucleotidase: KSP35_16300, KSP35_16310; 5'/3'-nucleotidase: KSP35_04860, KSP35_20855.
  Nicotinate D-ribonucleoside <=> Nicotinate. Nicotinate D-ribonucleoside + Orthophosphate <=> Nicotinate + alpha-D-Ribose 1-phosphate + H+ (R02295, EC 2.4.2.1). Catalysed by purine-nucleoside phosphorylase: KSP35_10920.
  NAD+ <=> NADP+. ATP + NAD+ <=> ADP + NADP+ (R00104, EC 2.7.1.23). Catalysed by NAD+ kinase: KSP35_04230.
  NAD+ <=> Nicotinamide. NAD+ + Histone N6-acetyl-L-lysine + H2O <=> Nicotinamide + Histone-L-lysine + O-Acetyl-ADP-ribose + H+ (R10633, EC 2.3.1.286). Catalysed by NAD-dependent protein deacetylase/lipoamidase: KSP35_16925.
  NAD+ <=> Nicotinamide. NAD+ + Protein N6-acetyl-L-lysine + H2O <=> Nicotinamide + Protein lysine + O-Acetyl-ADP-ribose + H+ (R10634, EC 2.3.1.286). Catalysed by NAD-dependent protein deacetylase/lipoamidase: KSP35_16925.
  dGDP <=> dGTP. dGTP + Pyruvate <=> dGDP + Phosphoenolpyruvate (R01858, EC 2.7.1.40). Catalysed by pyruvate kinase: pyk.
  dCDP <=> dCMP. ATP + dCMP <=> ADP + dCDP (R01665, EC 2.7.4.25). Catalysed by CMP/dCMP kinase: KSP35_03375, cmk.
  Links Enzyme N6-(lipoyl)lysine + 4-Methyl-2-oxopentanoate and [Dihydrolipoyllysine-residue (2-methylpropanoyl)transferase] S-(3-methylbutanoyl)dihydrolipoyllysine. 4-Methyl-2-oxopentanoate + Enzyme N6-(lipoyl)lysine <=> [Dihydrolipoyllysine-residue (2-methylpropanoyl)transferase] S-(3-methylbutanoyl)dihydrolipoyllysine + CO2 (R01702, EC 1.2.4.4). Catalysed by 2-oxoisovalerate dehydrogenase E1 component: KSP35_14390.
  L-Alanine <=> Pyruvate. L-Alanine + NAD+ + H2O <=> Pyruvate + Ammonia + NADH + H+ (R00396, EC 1.4.1.1). Catalysed by alanine dehydrogenase: ald (KSP35_02905).
  L-Alanine <=> D-Alanine (R00401, EC 5.1.1.1). Catalysed by alanine racemase: alr (KSP35_18755).
  Formate <=> CO2. Formate + NAD+ <=> H+ + CO2 + NADH (R00519, EC 1.17.1.9). Catalysed by formate dehydrogenase subunit gamma: KSP35_22035.
  4-Guanidinobutanamide <=> 4-Guanidinobutanoate. 4-Guanidinobutanamide + H2O <=> 4-Guanidinobutanoate + Ammonia (R03180, EC 3.5.1.4). Catalysed by amidase: KSP35_09705, KSP35_12145, KSP35_20530, KSP35_20800, KSP35_22540.
  Indole <=> L-Tryptophan. L-Serine + Indole <=> L-Tryptophan + H2O (R00674, EC 4.2.1.20). Catalysed by tryptophan synthase alpha chain: trpA; tryptophan synthase beta chain: trpB.
  Pyridoxal phosphate <=> Pyridoxamine phosphate. Pyridoxamine phosphate + H2O + Oxygen <=> Pyridoxal phosphate + Ammonia + Hydrogen peroxide (R00277, EC 1.4.3.5). Catalysed by pyridoxamine 5'-phosphate oxidase: pdxH.
  Tryptamine <=> Indole-3-acetaldehyde. Tryptamine + H2O + Oxygen <=> Indole-3-acetaldehyde + Ammonia + Hydrogen peroxide (R02173, EC 1.4.3.4). Catalysed by monoamine oxidase: KSP35_19105.
  3-Hydroxy-9,10-secoandrosta-1,3,5(10)-triene-9,17-dione <=> 3,4-Dihydroxy-9,10-secoandrosta-1,3,5(10)-triene-9,17-dione. 3-Hydroxy-9,10-secoandrosta-1,3,5(10)-triene-9,17-dione + Reduced FMN + Oxygen <=> 3,4-Dihydroxy-9,10-secoandrosta-1,3,5(10)-triene-9,17-dione + FMN + H2O (R09819, EC 1.14.14.12). Catalysed by 3-hydroxy-9,10-secoandrosta-1,3,5(10)-triene-9,17-dione monooxygenase reductase component: KSP35_23295.
  Thymine <=> Thymidine. Thymidine + Orthophosphate <=> Thymine + 2-Deoxy-D-ribose 1-phosphate (R01570, EC 2.4.2.2). Catalysed by purine/pyrimidine-nucleoside phosphorylase: KSP35_21760.
  Thymidine <=> dTMP. ATP + Thymidine <=> ADP + dTMP (R01567, EC 2.7.1.21). Catalysed by thymidine kinase: KSP35_07270.
  dTTP <=> dTMP. dTTP + H2O <=> dTMP + Diphosphate (R11323, EC 3.6.1.-). Catalysed by nucleoside triphosphate pyrophosphatase: KSP35_16440.
  Thymidine <=> dTMP. dTMP + H2O <=> Thymidine + Orthophosphate (R01569, EC 3.1.3.5). Catalysed by 5'-nucleotidase: KSP35_16300, KSP35_16310; 5'/3'-nucleotidase: KSP35_04860, KSP35_20855.
  7,8-Diaminononanoate <=> 8-Amino-7-(carboxyamino)nonanoate. 7,8-Diaminononanoate + CO2 <=> 8-Amino-7-(carboxyamino)nonanoate (R12933, EC 6.3.3.3). Catalysed by dethiobiotin synthetase: KSP35_19385.
  3-Oxopimeloyl-CoA <=> Glutaryl-CoA. 3-Oxopimeloyl-CoA + CoA <=> Glutaryl-CoA + Acetyl-CoA (R05586, EC 2.3.1.16). Catalysed by acetyl-CoA acyltransferase: KSP35_00960, KSP35_09470, KSP35_13655, KSP35_22700.
  Biotin <=> Biotinyl-5'-AMP. ATP + Biotin <=> Diphosphate + Biotinyl-5'-AMP (R01074, EC 6.3.4.15). Catalysed by BirA family transcriptional regulator, biotin operon repressor / biotin---[acetyl-CoA-carboxylase] ligase: KSP35_00785.
  Biotinyl-5'-AMP <=> Holo-[carboxylase]. Biotinyl-5'-AMP + Apo-[carboxylase] <=> AMP + Holo-[carboxylase] (R05145, EC 6.3.4.15). Catalysed by BirA family transcriptional regulator, biotin operon repressor / biotin---[acetyl-CoA-carboxylase] ligase: KSP35_00785.
  Urea-1-carboxylate <=> CO2. Urea-1-carboxylate + H2O <=> 2 CO2 + 2 Ammonia (R00005, EC 3.5.1.54). Catalysed by allophanate hydrolase: KSP35_08765.
  HCO3- <=> CO2. HCO3- + H+ <=> CO2 + H2O (R10092, EC 4.2.1.1). Catalysed by carbonic anhydrase: KSP35_03120, KSP35_08125.
  (S)-Ureidoglycine <=> Glycine. (S)-Ureidoglycine + Glyoxylate <=> Glycine + Oxalureate (R10908, EC 2.6.1.112). Catalysed by (S)-ureidoglycine---glyoxylate transaminase: puuE (KSP35_22560).
  alpha-Maltose 1-phosphate <=> Amylose. alpha-Maltose 1-phosphate + Amylose(n) <=> Orthophosphate + Amylose(n+2) (R09994, EC 2.4.99.16). Catalysed by starch synthase (maltosyl-transferring): KSP35_15490.
  Starch <=> Dextrin. Starch <=> Dextrin + Maltose (R02112, EC 3.2.1.1). Catalysed by maltose alpha-D-glucosyltransferase / alpha-amylase: treS (KSP35_10300).
  Maltodextrin <=> Maltose. Maltodextrin + H2O <=> Maltose (R11262, EC 3.2.1.1). Catalysed by maltose alpha-D-glucosyltransferase / alpha-amylase: treS.
  Maltose <=> D-Glucose. Maltose + H2O <=> 2 D-Glucose (R00028, EC 3.2.1.20). Catalysed by alpha-glucosidase: KSP35_04440.
  Maltose <=> alpha,alpha-Trehalose (R01557, EC 5.4.99.16). Catalysed by maltose alpha-D-glucosyltransferase / alpha-amylase: treS.
  Maltose <=> D-Glucose. Amylose + n D-Glucose <=> n Maltose (R05196, EC 2.4.1.25). Catalysed by 4-alpha-glucanotransferase: malQ.
  S-Adenosyl-L-homocysteine <=> S-Inosyl-L-homocysteine. S-Adenosyl-L-homocysteine + H2O <=> S-Inosyl-L-homocysteine + Ammonia (R00193, EC 3.5.4.28). Catalysed by 5-methylthioadenosine/S-adenosylhomocysteine deaminase: KSP35_17960.
  4a-Hydroxytetrahydrobiopterin <=> Dihydrobiopterin. 4a-Hydroxytetrahydrobiopterin <=> Dihydrobiopterin + H2O (R04734, EC 4.2.1.96). Catalysed by 4a-hydroxytetrahydrobiopterin dehydratase: KSP35_23450.
  Naringenin <=> Naringenin 7-O-beta-D-glucoside. Naringenin 7-O-beta-D-glucoside + H2O <=> Naringenin + beta-D-Glucose (R13081, EC 3.2.1.21). Catalysed by beta-glucosidase: KSP35_02005, KSP35_16640, KSP35_16905, KSP35_21430; beta-glucosidase: KSP35_11495, KSP35_15435.
  Tyramine <=> 4-Hydroxyphenylacetaldehyde. Tyramine + H2O + Oxygen <=> 4-Hydroxyphenylacetaldehyde + Ammonia + Hydrogen peroxide (R02382, EC 1.4.3.4). Catalysed by monoamine oxidase: KSP35_19105.
  (S)-4-Hydroxymandelonitrile <=> Dhurrin. Dhurrin + H2O <=> (S)-4-Hydroxymandelonitrile + beta-D-Glucose (R10035, EC 3.2.1.21). Catalysed by beta-glucosidase: KSP35_02005, KSP35_16640, KSP35_16905, KSP35_21430; beta-glucosidase: KSP35_11495, KSP35_15435.
  Sphinganine 1-phosphate <=> Ethanolamine phosphate. Sphinganine 1-phosphate <=> Ethanolamine phosphate + Hexadecanal (R02464, EC 4.1.2.27). Catalysed by sphinganine-1-phosphate aldolase: KSP35_04460, KSP35_23235.
  Galactosylceramide <=> Sulfatide. Sulfatide + H2O <=> Galactosylceramide + Sulfate (R04856, EC 3.1.6.8). Catalysed by arylsulfatase A: KSP35_13335.
  Reduced FMN <=> FMN. Reduced FMN + NADP+ <=> FMN + NADPH + H+ (R05706, EC 1.5.1.38). Catalysed by FMN reductase: KSP35_13340.
  L-Ribulose 5-phosphate <=> L-Ribulose. ATP + L-Ribulose <=> ADP + L-Ribulose 5-phosphate (R02439, EC 2.7.1.16). Catalysed by ribulokinase: KSP35_14455.
  S-(Hydroxymethyl)glutathione <=> S-Formylglutathione. S-(Hydroxymethyl)glutathione + NAD+ <=> S-Formylglutathione + NADH + H+ (R06983, EC 1.1.1.284). Catalysed by S-(hydroxymethyl)glutathione dehydrogenase / alcohol dehydrogenase: KSP35_21860.
  Molybdoenzyme molybdenum cofactor <=> Guanylyl molybdenum cofactor. Molybdoenzyme molybdenum cofactor + GTP <=> Guanylyl molybdenum cofactor + Diphosphate (R11581, EC 2.7.7.77). Catalysed by molybdenum cofactor guanylyltransferase: KSP35_04455.
  Dopamine <=> 3,4-Dihydroxyphenylacetaldehyde. Dopamine + H2O + Oxygen <=> 3,4-Dihydroxyphenylacetaldehyde + Ammonia + Hydrogen peroxide (R04300, EC 1.4.3.4). Catalysed by monoamine oxidase: KSP35_19105.
  3-Methoxytyramine <=> 3-Methoxy-4-hydroxyphenylacetaldehyde. 3-Methoxytyramine + H2O + Oxygen <=> 3-Methoxy-4-hydroxyphenylacetaldehyde + Hydrogen peroxide + Ammonia (R04890, EC 1.4.3.4). Catalysed by monoamine oxidase: KSP35_19105.
  Propanoate <=> Propanoyl-CoA. ATP + Propanoate + CoA <=> AMP + Diphosphate + Propanoyl-CoA (R00925, EC 6.2.1.1). Catalysed by acetyl-CoA synthetase: acs, KSP35_22370.
  D-Tagatose 6-phosphate <=> D-Tagatose 1,6-bisphosphate. D-Tagatose 6-phosphate + ATP <=> D-Tagatose 1,6-bisphosphate + ADP (R03236, EC 2.7.1.11). Catalysed by ATP-dependent phosphofructokinase / diphosphate-dependent phosphofructokinase: KSP35_05680.
  myo-Inositol 4-phosphate <=> myo-Inositol. myo-Inositol 4-phosphate + H2O <=> myo-Inositol + Orthophosphate (R01186, EC 3.1.3.25). Catalysed by myo-inositol-1(or 4)-monophosphatase: KSP35_05660, KSP35_06085.
  4-Aminobutyraldehyde <=> 4-Aminobutanoate. 4-Aminobutyraldehyde + NADP+ + H2O <=> 4-Aminobutanoate + NADPH + H+ (R01986, EC 1.2.1.3). Catalysed by aldehyde dehydrogenase (NAD+): KSP35_03555, KSP35_04395, KSP35_16605, KSP35_18955.
  4-Aminobutyraldehyde <=> 4-Aminobutanoate. 4-Aminobutyraldehyde + NAD+ + H2O <=> 4-Aminobutanoate + NADH + H+ (R02549, EC 1.2.1.19, 1.2.1.3). Catalysed by aldehyde dehydrogenase (NAD+): KSP35_03555, KSP35_04395, KSP35_16605, KSP35_18955; aminobutyraldehyde dehydrogenase: KSP35_02935.
  L-Noradrenaline <=> 3,4-Dihydroxymandelaldehyde. L-Noradrenaline + H2O + Oxygen <=> 3,4-Dihydroxymandelaldehyde + Ammonia + Hydrogen peroxide (R02532, EC 1.4.3.4). Catalysed by monoamine oxidase: KSP35_19105.
  3,4-Dihydroxymandelaldehyde <=> L-Adrenaline. L-Adrenaline + H2O + Oxygen <=> 3,4-Dihydroxymandelaldehyde + Methylamine + Hydrogen peroxide (R02919, EC 1.4.3.4). Catalysed by monoamine oxidase: KSP35_19105.
  L-Metanephrine <=> 3-Methoxy-4-hydroxyphenylglycolaldehyde. L-Metanephrine + H2O + Oxygen <=> 3-Methoxy-4-hydroxyphenylglycolaldehyde + Hydrogen peroxide + Methylamine (R04894, EC 1.4.3.4). Catalysed by monoamine oxidase: KSP35_19105.
  3,4-Dihydroxymandelaldehyde <=> 3,4-Dihydroxyphenylethyleneglycol. 3,4-Dihydroxyphenylethyleneglycol + NAD+ <=> 3,4-Dihydroxymandelaldehyde + NADH + H+ (R04880, EC 1.1.1.1). Catalysed by S-(hydroxymethyl)glutathione dehydrogenase / alcohol dehydrogenase: KSP35_21860; alcohol dehydrogenase, propanol-preferring: KSP35_08205.
  L-Normetanephrine <=> 3-Methoxy-4-hydroxyphenylglycolaldehyde. L-Normetanephrine + H2O + Oxygen <=> 3-Methoxy-4-hydroxyphenylglycolaldehyde + Ammonia + Hydrogen peroxide (R04893, EC 1.4.3.4). Catalysed by monoamine oxidase: KSP35_19105.
  Creatinine <=> N-Methylhydantoin. Creatinine + H2O <=> N-Methylhydantoin + Ammonia (R02922, EC 3.5.4.21). Catalysed by cytosine/creatinine deaminase: KSP35_03185.
  N-Methylhydantoin <=> N-Carbamoylsarcosine. ATP + N-Methylhydantoin + 2 H2O <=> ADP + Orthophosphate + N-Carbamoylsarcosine (R03187, EC 3.5.2.14). Catalysed by N-methylhydantoinase A: KSP35_00195, KSP35_23640; N-methylhydantoinase B: KSP35_00200, KSP35_23645.
  L-Glutamate 5-semialdehyde <=> L-Glutamate. L-Glutamate 5-semialdehyde + NAD+ + H2O <=> L-Glutamate + NADH + H+ (R00245, EC 1.2.1.88). Catalysed by RHH-type transcriptional regulator, proline utilization regulon repressor / proline dehydrogenase / delta 1-pyrroline-5-carboxylate dehydrogenase: KSP35_23110.
  3'-Phosphoadenylyl sulfate <=> Adenylyl sulfate. 3'-Phosphoadenylyl sulfate + H2O <=> Adenylyl sulfate + Orthophosphate (R00508, EC 3.1.3.7). Catalysed by 3'(2'), 5'-bisphosphate nucleotidase: KSP35_01280.
  Lactose <=> alpha-D-Glucose + D-Galactose. Lactose + H2O <=> alpha-D-Glucose + D-Galactose (R01678, EC 3.2.1.23). Catalysed by beta-galactosidase: KSP35_01645.
  Raffinose <=> Sucrose. Raffinose + H2O <=> D-Galactose + Sucrose (R01103, EC 3.2.1.22). Catalysed by alpha-galactosidase: KSP35_06020.
  Melibiose <=> D-Glucose. Melibiose + H2O <=> D-Galactose + D-Glucose (R01101, EC 3.2.1.22). Catalysed by alpha-galactosidase: KSP35_06020.
  D-Gal alpha 1->6D-Gal alpha 1->6D-Glucose <=> D-Galactose. D-Gal alpha 1->6D-Gal alpha 1->6D-Glucose + H2O <=> D-Galactose + Melibiose (R05549, EC 3.2.1.22). Catalysed by alpha-galactosidase: KSP35_06020.
  Raffinose <=> Stachyose. Stachyose + H2O <=> Raffinose + D-Galactose (R03634, EC 3.2.1.22). Catalysed by alpha-galactosidase: KSP35_06020.
  sn-Glycerol 3-phosphate <=> Glycerone phosphate. sn-Glycerol 3-phosphate + NAD+ <=> Glycerone phosphate + NADH + H+ (R00842, EC 1.1.1.94). Catalysed by glycerol-3-phosphate dehydrogenase (NAD(P)+): KSP35_08860.
  sn-Glycerol 3-phosphate <=> Glycerone phosphate. sn-Glycerol 3-phosphate + NADP+ <=> Glycerone phosphate + NADPH + H+ (R00844, EC 1.1.1.94). Catalysed by glycerol-3-phosphate dehydrogenase (NAD(P)+): KSP35_08860.
  sn-Glycerol 3-phosphate <=> Glycerol. ATP + Glycerol <=> ADP + sn-Glycerol 3-phosphate (R00847, EC 2.7.1.30). Catalysed by glycerol kinase: glpK (KSP35_05685), KSP35_05920.
  sn-Glycerol 3-phosphate <=> Glycerone phosphate. sn-Glycerol 3-phosphate + FAD <=> Glycerone phosphate + FADH2 (R00848, EC 1.1.5.3). Catalysed by glycerol-3-phosphate dehydrogenase: KSP35_05895.
  Acylglycerone phosphate <=> O-Alkylglycerone phosphate. Acylglycerone phosphate + Long-chain alcohol <=> O-Alkylglycerone phosphate + Long-chain acid anion (R04311, EC 2.5.1.26). Catalysed by alkyldihydroxyacetonephosphate synthase: KSP35_05910.
  1,2-Diacyl-sn-glycerol <=> 3-D-Glucosyl-1,2-diacylglycerol. UDP-glucose + 1,2-Diacyl-sn-glycerol <=> UDP + 3-D-Glucosyl-1,2-diacylglycerol (R02689, EC 2.4.1.336). Catalysed by 1,2-diacylglycerol 3-beta-glucosyltransferase: KSP35_16500.
